One subsystem of 28445.10 (emmamglass/ProbioticsAndWomensHealth), a genome-scale metabolic model of Mycobacterium intermedium: 5 reactions and 8 genes.
The model file names no subsystems; reactions are grouped by the subsystem or pathway that their identifiers have in BiGG, VMH, KEGG or MetaCyc, so a group may be only a fragment of its pathway.
Identifiers like mfj:MFLOJ_05990 are KEGG genes, often of other species, which seem to stand in for this genome's matching genes.

reaction | equation | compartment | EC | gene rule | PMID
D-fructose-6-phosphate D-erythrose-4-phosphate-lyase (adding phosphate, acetyl-phosphate-forming) | 6-O-phosphonato-beta-D-fructofuranose + Phosphate -> Acetylphosphate + D-Erythrose4-phosphate + H2O | cytosol | 4.1.2.22 | mfj:MFLOJ_05990 | -
Transketolase, Putative | D-fructose-6-phosphate + Glyceraldehyde3-phosphate <-> D-Xylulose5-phosphate + D-Erythrose4-phosphate | cytosol | 2.2.1.1 | mchi:AN480_28550 or mkn:MKAN_27020 | -
Sedoheptulose 1,7-Bisphosphate D-Glyceraldehyde-3-Phosphate-Lyase | Glycerone-phosphate + D-Erythrose4-phosphate <-> Sedoheptulose 1,7-bisphosphate | cytosol | 4.1.2.-, 4.1.2.13 | mcht:MCHIJ_47240 or mkn:MKAN_17620 | -
5-phosphoribulose kinase | ATP + D-Ribulose5-phosphate <-> D-Ribulose 1,5-bisphosphate + ADP + H+ | cytosol | 2.7.1.19 | mchi:AN480_28720 | -
3-phospho-D-glycerate carboxy-lyase (dimerizing) | H2O + CO2 + D-Ribulose 1,5-bisphosphate <-> 2 H+ + 2 3-Phosphoglycerate | cytosol | 4.1.1.39 | mchi:AN480_28575 or mll:B1R94_18935 | -

Genes: mfj:MFLOJ_05990, mchi:AN480_28550, mkn:MKAN_27020, mcht:MCHIJ_47240, mkn:MKAN_17620, mchi:AN480_28720, mchi:AN480_28575, mll:B1R94_18935

Subsystem: Carbon fixation in photosynthetic organisms